One subsystem of AGORA2 Helicobacter pylori R055a, a genome-scale metabolic model of Helicobacter pylori R055a, version 2.01: 8 reactions and 10 genes.
Reactions are grouped by the subsystem they have in other AGORA2 strains.

1. D-Fructose 1-Phosphate D-Glyceraldehyde-3-Phosphate-Lyase, EC 4.1.2.13
   D-Fructose 1-phosphate <-> Dihydroxyacetone phosphate + D-Glyceraldehyde  (cytoplasm)
   Genes: OUQ_RS04140

2. Mannose-1-Phosphate Guanylyltransferase (GDP), EC 2.7.7.22
   GDP + H+ + D-Mannose 1-phosphate -> GDP-alpha-D-mannose(2-) + phosphate  (cytoplasm)
   Genes: OUQ_RS03505 or OUQ_RS03505

3. GDP-D-Mannose Dehydratase, EC 4.2.1.47
   GDP-alpha-D-mannose(2-) -> GDP-4-dehydro-6-deoxy-alpha-D-mannose(2-) + H2O  (cytoplasm)
   Genes: WP_000659803.1 or OUQ_RS03510

4. GDP-L-Fucose Synthase, EC 1.1.1.271
   GDP-4-dehydro-6-deoxy-alpha-D-mannose(2-) + H+ + NADPH -> GDP-L-fucose(2-) + NADP+  (cytoplasm)
   Genes: OUQ_RS03515

5. Phosphomannomutase, EC 5.4.2.8
   D-Mannose 1-phosphate <-> D-Mannose 6-phosphate  (cytoplasm)
   Genes: OUQ_RS09445

6. Mannose-6-Phosphate Isomerase, EC 5.3.1.8
   D-Mannose 6-phosphate <-> D-Fructose 6-phosphate  (cytoplasm)
   Genes: OUQ_RS03505

7. salicylaldehyde:NAD+ oxidoreductase
   H2O + NAD+ + Salicylaldehyde <-> 2 H+ + NADH + Salicylic acid, o-Hydroxybenzoic acid  (cytoplasm)
   Genes: WP_000860870.1 or OUQ_RS08965

8. xylose isomerase, EC 5.3.1.5
   D-glucose <-> D-Fructose  (cytoplasm)
   Genes: WP_000957585.1 or OUQ_RS08845

Subsystem: Fructose and mannose metabolism